Lysine degradation - Alcaligenes faecalis JQ135
KEGG pathway afq00310
Organism: Alcaligenes faecalis JQ135 (Prokaryotes > Bacteria > Betaproteobacteria > Alcaligenes)
Projected from a reference pathway through KEGG orthologs, so not all of it need apply to this organism.
Class: Metabolism > Amino acid metabolism

[Reactions]
5-Oxopentanoate <=> Glutarate. 5-Oxopentanoate + NAD+ + H2O <=> Glutarate + NADH + H+ (R02401, EC 1.2.1.20). Catalysed by succinate-semialdehyde dehydrogenase / glutarate-semialdehyde dehydrogenase: gabD (AFA_13865), AFA_18145.
Glutarate => Glutaryl-CoA. Glutarate + Succinyl-CoA <=> Glutaryl-CoA + Succinate (R13035, EC 2.8.3.-). Catalysed by glutaryl-CoA transferase: AFA_01785.
Glutaryl-CoA => Crotonoyl-CoA. Glutaryl-CoA + Electron-transferring flavoprotein <=> Crotonoyl-CoA + Reduced electron-transferring flavoprotein + CO2 (R02488, EC 1.3.8.6). Catalysed by glutaryl-CoA dehydrogenase: AFA_03465.
Crotonoyl-CoA => (S)-3-Hydroxybutanoyl-CoA. (S)-3-Hydroxybutanoyl-CoA <=> Crotonoyl-CoA + H2O (R03026, EC 4.2.1.17). Catalysed by enoyl-CoA hydratase: AFA_16650; 3-hydroxyacyl-CoA dehydrogenase / enoyl-CoA hydratase / 3-hydroxybutyryl-CoA epimerase: AFA_18165.
(S)-3-Hydroxybutanoyl-CoA <=> Acetoacetyl-CoA. (S)-3-Hydroxybutanoyl-CoA + NAD+ <=> Acetoacetyl-CoA + NADH + H+ (R01975, EC 1.1.1.35). Catalysed by 3-hydroxyacyl-CoA dehydrogenase / enoyl-CoA hydratase / 3-hydroxybutyryl-CoA epimerase: AFA_18165.
Acetoacetyl-CoA => Acetyl-CoA. 2 Acetyl-CoA <=> CoA + Acetoacetyl-CoA (R00238, EC 2.3.1.9). Catalysed by acetyl-CoA C-acetyltransferase: AFA_00680, AFA_10445, AFA_10450, AFA_14015, AFA_18160.
Delta1-Piperideine-2-carboxylate => L-Pipecolate. L-Pipecolate + NADP+ <=> Delta1-Piperideine-2-carboxylate + NADPH + H+ (R02203, EC 1.5.1.1). Catalysed by 1-piperideine-2-carboxylate/1-pyrroline-2-carboxylate reductase [NAD(P)H]: AFA_14940.
L-Pipecolate => (S)-2,3,4,5-Tetrahydropyridine-2-carboxylate. (S)-2,3,4,5-Tetrahydropyridine-2-carboxylate <=> L-Pipecolate (R08414). Catalysed by L-pipecolate oxidase: AFA_14770.
L-2-Aminoadipate 6-semialdehyde <=> L-2-Aminoadipate (R13037). Catalysed by L-aminoadipate-semialdehyde dehydrogenase: AFA_14765.
2-Oxoadipate => (R)-2-Hydroxyglutarate. 2-Oxoadipate + Oxygen <=> (R)-2-Hydroxyglutarate + CO2 (R13011, EC 1.13.11.93). Catalysed by 2-oxoadipate dioxygenase/decarboxylase: AFA_14775.
[Dihydrolipoyllysine-residue succinyltransferase] S-glutaryldihydrolipoyllysine => Glutaryl-CoA. Glutaryl-CoA + Enzyme N6-(dihydrolipoyl)lysine <=> CoA + [Dihydrolipoyllysine-residue succinyltransferase] S-glutaryldihydrolipoyllysine (R02571, EC 2.3.1.61). Catalysed by 2-oxoglutarate dehydrogenase E2 component (dihydrolipoamide succinyltransferase): AFA_04900.
Enzyme N6-(dihydrolipoyl)lysine => Enzyme N6-(lipoyl)lysine. Enzyme N6-(dihydrolipoyl)lysine + NAD+ <=> Enzyme N6-(lipoyl)lysine + NADH + H+ (R07618, EC 1.8.1.4). Catalysed by dihydrolipoyl dehydrogenase: lpdA (AFA_04905), lpdA (AFA_10275), AFA_10330.
D-Lysine <=> 6-Amino-2-oxohexanoate. D-Lysine + 2-Oxo acid <=> 6-Amino-2-oxohexanoate + D-Amino acid (R02851, EC 2.6.1.21). Catalysed by D-alanine transaminase: AFA_01230.
Delta1-Piperideine-2-carboxylate => L-Pipecolate. L-Pipecolate + NAD+ <=> Delta1-Piperideine-2-carboxylate + NADH + H+ (R02201, EC 1.5.1.1). Catalysed by 1-piperideine-2-carboxylate/1-pyrroline-2-carboxylate reductase [NAD(P)H]: AFA_14940.
4-Trimethylammoniobutanal => 4-Trimethylammoniobutanoate. 4-Trimethylammoniobutanal + NAD+ + H2O <=> 4-Trimethylammoniobutanoate + NADH + H+ (R03283, EC 1.2.1.3). Catalysed by aldehyde dehydrogenase (NAD+): AFA_03410.
